A KEGG organism pathway
Organism: Mammaliicoccus vitulinus (Prokaryotes > Bacteria > Bacilli > Mammaliicoccus) (part 1 of 2)
Projected from a reference pathway through KEGG orthologs, so not all of it need apply to this organism.

## Reaction sequence 1
1. beta-D-Glucose 6-phosphate <=> D-Glucono-1,5-lactone 6-phosphate. beta-D-Glucose 6-phosphate + NADP+ <=> D-Glucono-1,5-lactone 6-phosphate + NADPH + H+ (R02736, EC 1.1.1.363, 1.1.1.49). Catalysed by glucose-6-phosphate 1-dehydrogenase: I6J10_04960. Alternatively: beta-D-Glucose 6-phosphate + NAD+ <=> D-Glucono-1,5-lactone 6-phosphate + NADH + H+ (R10907, EC 1.1.1.363). Catalysed by glucose-6-phosphate 1-dehydrogenase: I6J10_04960.
2. D-Glucono-1,5-lactone 6-phosphate <=> 6-Phospho-D-gluconate. D-Glucono-1,5-lactone 6-phosphate + H2O <=> 6-Phospho-D-gluconate (R02035, EC 3.1.1.31). Catalysed by 6-phosphogluconolactonase: I6J10_07385.
3. 6-Phospho-D-gluconate <=> D-Ribulose 5-phosphate. 6-Phospho-D-gluconate + NADP+ <=> D-Ribulose 5-phosphate + CO2 + NADPH + H+ (R01528, EC 1.1.1.44). Catalysed by 6-phosphogluconate dehydrogenase: gndA (I6J10_04970). Alternatively: 6-Phospho-D-gluconate + NAD+ <=> D-Ribulose 5-phosphate + CO2 + NADH + H+ (R10221, EC 1.1.1.343). Catalysed by 6-phosphogluconate dehydrogenase: gndA.
4. D-Ribulose 5-phosphate <=> D-Xylulose 5-phosphate (R01529, EC 5.1.3.1). Catalysed by ribulose-phosphate 3-epimerase: I6J10_03255.
5. From the product of step 3: D-Ribulose 5-phosphate <=> D-Ribose 5-phosphate. D-Ribose 5-phosphate <=> D-Ribulose 5-phosphate (R01056, EC 5.3.1.6). Catalysed by ribose 5-phosphate isomerase A: rpiA (I6J10_00125); ribose 5-phosphate isomerase B: rpiB (I6J10_07925).
6. D-Ribose 5-phosphate + D-Xylulose 5-phosphate <=> Sedoheptulose 7-phosphate + D-Glyceraldehyde 3-phosphate. Sedoheptulose 7-phosphate + D-Glyceraldehyde 3-phosphate <=> D-Ribose 5-phosphate + D-Xylulose 5-phosphate (R01641, EC 2.2.1.1). Catalysed by transketolase: tkt (I6J10_04110).
7. Sedoheptulose 7-phosphate + D-Glyceraldehyde 3-phosphate <=> D-Erythrose 4-phosphate + D-Fructose 6-phosphate (R08575, EC 2.2.1.2). Catalysed by transaldolase: I6J10_06475.
8. D-Erythrose 4-phosphate + D-Xylulose 5-phosphate <=> D-Fructose 6-phosphate + D-Glyceraldehyde 3-phosphate. D-Fructose 6-phosphate + D-Glyceraldehyde 3-phosphate <=> D-Erythrose 4-phosphate + D-Xylulose 5-phosphate (R01067, EC 2.2.1.1). Catalysed by transketolase: tkt.
9. D-Fructose 6-phosphate <=> alpha-D-Glucose 6-phosphate. alpha-D-Glucose 6-phosphate <=> D-Fructose 6-phosphate (R13199, EC 5.3.1.9). Catalysed by glucose-6-phosphate isomerase: I6J10_01870.
10. alpha-D-Glucose 6-phosphate <=> beta-D-Glucose 6-phosphate (R02739, EC 5.3.1.9). Catalysed by glucose-6-phosphate isomerase: I6J10_01870.

## Reaction sequence 2
1. D-Ribulose 5-phosphate + Formaldehyde <=> D-arabino-Hex-3-ulose 6-phosphate (R05338, EC 4.1.2.43). Catalysed by 3-hexulose-6-phosphate synthase: hxlA (I6J10_09650).
2. D-arabino-Hex-3-ulose 6-phosphate <=> D-Fructose 6-phosphate (R05339, EC 5.3.1.27). Catalysed by 6-phospho-3-hexuloisomerase: hxlB (I6J10_09645).
3. D-Fructose 6-phosphate <=> D-Fructose 1,6-bisphosphate. ATP + D-Fructose 6-phosphate <=> ADP + D-Fructose 1,6-bisphosphate (R00756, EC 2.7.1.11). Catalysed by 6-phosphofructokinase 1: pfkA (I6J10_05980).
4. D-Fructose 1,6-bisphosphate <=> D-Glyceraldehyde 3-phosphate. D-Fructose 1,6-bisphosphate <=> Glycerone phosphate + D-Glyceraldehyde 3-phosphate (R01068, EC 4.1.2.13). Catalysed by fructose-bisphosphate aldolase, class I: I6J10_10160; fructose-bisphosphate aldolase, class II: I6J10_00105, I6J10_07980.

## Reaction sequence 3
1. Sulfate <=> Adenylyl sulfate. ATP + Sulfate <=> Diphosphate + Adenylyl sulfate (R00529, EC 2.7.7.4). Catalysed by sulfate adenylyltransferase: sat (I6J10_10200).
2. Adenylyl sulfate <=> 3'-Phosphoadenylyl sulfate. ATP + Adenylyl sulfate <=> ADP + 3'-Phosphoadenylyl sulfate (R00509, EC 2.7.1.25). Catalysed by adenylylsulfate kinase: cysC (I6J10_10195).
3. 3'-Phosphoadenylyl sulfate <=> Sulfite. Thioredoxin + 3'-Phosphoadenylyl sulfate <=> Thioredoxin disulfide + Sulfite + Adenosine 3',5'-bisphosphate (R02021, EC 1.8.4.8). Catalysed by phosphoadenosine phosphosulfate reductase: I6J10_10235.
4. Sulfite <=> Hydrogen sulfide. Hydrogen sulfide + 3 NADP+ + 3 H2O <=> Sulfite + 3 NADPH + 3 H+ (R00858, EC 1.8.1.2). Catalysed by sulfite reductase (NADPH) flavoprotein alpha-component: I6J10_10230; sulfite reductase (NADPH) hemoprotein beta-component: I6J10_10225.

## Reaction sequence 4
1. Acetyl-CoA <=> Acetyl phosphate. Acetyl-CoA + Orthophosphate <=> CoA + Acetyl phosphate (R00230, EC 2.3.1.8). Catalysed by phosphate acetyltransferase: pta (I6J10_12145).
2. Acetyl phosphate <=> Acetate. ATP + Acetate <=> ADP + Acetyl phosphate (R00315, EC 2.7.2.1). Catalysed by acetate kinase: I6J10_06050.

## Reaction sequence 5 (genes listed for only part of it)
1. CO2 + D-Ribulose 1,5-bisphosphate <=> 3-Phospho-D-glycerate. Reaction R00024. No gene is listed for this step.
2. 3-Phospho-D-glycerate <=> 3-Phospho-D-glyceroyl phosphate. ATP + 3-Phospho-D-glycerate <=> ADP + 3-Phospho-D-glyceroyl phosphate (R01512, EC 2.7.2.3). Catalysed by phosphoglycerate kinase: I6J10_01265.
3. 3-Phospho-D-glyceroyl phosphate <=> D-Glyceraldehyde 3-phosphate. D-Glyceraldehyde 3-phosphate + Orthophosphate + NAD+ <=> 3-Phospho-D-glyceroyl phosphate + NADH + H+ (R01061, EC 1.2.1.12, 1.2.1.59). Catalysed by glyceraldehyde 3-phosphate dehydrogenase (phosphorylating): gap (I6J10_01260); glyceraldehyde-3-phosphate dehydrogenase (NAD(P)+) (phosphorylating): I6J10_05925. Alternatively: D-Glyceraldehyde 3-phosphate + Orthophosphate + NADP+ <=> 3-Phospho-D-glyceroyl phosphate + NADPH + H+ (R01063, EC 1.2.1.59). Catalysed by glyceraldehyde-3-phosphate dehydrogenase (NAD(P)+) (phosphorylating): I6J10_05925.
4. D-Glyceraldehyde 3-phosphate <=> Glycerone phosphate (R01015, EC 5.3.1.1). Catalysed by triosephosphate isomerase (TIM): I6J10_01270.
5. D-Glyceraldehyde 3-phosphate + Glycerone phosphate <=> D-Fructose 1,6-bisphosphate. Reaction R01068 (I6J10_10160, I6J10_00105, I6J10_07980), as in step 4 of reaction sequence 2.
6. D-Fructose 1,6-bisphosphate <=> D-Fructose 6-phosphate. D-Fructose 1,6-bisphosphate + H2O <=> D-Fructose 6-phosphate + Orthophosphate (R00762, EC 3.1.3.11). Catalysed by fructose-1,6-bisphosphatase III: I6J10_09725.
7. D-Fructose 6-phosphate + D-Glyceraldehyde 3-phosphate <=> D-Erythrose 4-phosphate + D-Xylulose 5-phosphate. Reaction R01067 (tkt), as in step 8 of reaction sequence 1.
8. D-Erythrose 4-phosphate + Glycerone phosphate <=> Sedoheptulose 1,7-bisphosphate. Sedoheptulose 1,7-bisphosphate <=> Glycerone phosphate + D-Erythrose 4-phosphate (R01829, EC 4.1.2.13). Catalysed by fructose-bisphosphate aldolase, class I: I6J10_10160; fructose-bisphosphate aldolase, class II: I6J10_00105, I6J10_07980.
9. From the product of step 7: D-Erythrose 4-phosphate + D-Fructose 6-phosphate <=> Sedoheptulose 7-phosphate + D-Glyceraldehyde 3-phosphate. Reaction R08575 (I6J10_06475), as in step 7 of reaction sequence 1.
10. From the product of step 8: Sedoheptulose 1,7-bisphosphate <=> Sedoheptulose 7-phosphate. Reaction R01845. No gene is listed for this step.
11. Sedoheptulose 7-phosphate + D-Glyceraldehyde 3-phosphate <=> D-Ribose 5-phosphate + D-Xylulose 5-phosphate. Reaction R01641 (tkt), as in step 6 of reaction sequence 1.
12. D-Ribose 5-phosphate <=> D-Ribulose 5-phosphate. Reaction R01056 (rpiA, rpiB), as in step 5 of reaction sequence 1.
13. From the product of step 11: D-Xylulose 5-phosphate <=> D-Ribulose 5-phosphate. Reaction R01529 (I6J10_03255), as in step 4 of reaction sequence 1.
14. D-Ribulose 5-phosphate <=> D-Ribulose 1,5-bisphosphate. Reaction R01523. No gene is listed for this step.

## Reaction sequence 6 (genes listed for only part of it)
1. Acetyl-CoA <=> Pyruvate. 2 Reduced ferredoxin + Acetyl-CoA + CO2 + 2 H+ <=> 2 Oxidized ferredoxin + Pyruvate + CoA (R01196, EC 1.2.7.11). Catalysed by 2-oxoglutarate/2-oxoacid ferredoxin oxidoreductase subunit alpha: I6J10_03840; 2-oxoglutarate/2-oxoacid ferredoxin oxidoreductase subunit beta: I6J10_03845.
2. Pyruvate <=> Phosphoenolpyruvate. Reaction R00199 or R00206. No gene is listed for this step.
3. Phosphoenolpyruvate <=> Oxaloacetate. Reaction R00345. No gene is listed for this step.
* Alternative to steps 2-3: Pyruvate <=> Oxaloacetate. ATP + Pyruvate + HCO3- <=> ADP + Orthophosphate + Oxaloacetate (R00344, EC 6.4.1.1). Catalysed by pyruvate carboxylase: I6J10_02745.
4. Oxaloacetate <=> (S)-Malate. (S)-Malate + NAD+ <=> Oxaloacetate + NADH + H+ (R00342, EC 1.1.1.37). Catalysed by malate dehydrogenase: mdh (I6J10_05955).
5. (S)-Malate <=> Fumarate. (S)-Malate <=> Fumarate + H2O (R01082, EC 4.2.1.2). Catalysed by fumarate hydratase, class II: fumC (I6J10_06735).
6. Fumarate <=> Succinate. Quinone + Succinate <=> Hydroquinone + Fumarate (R02164, EC 1.3.5.1). Catalysed by succinate dehydrogenase flavoprotein subunit: sdhA (I6J10_02920); succinate dehydrogenase iron-sulfur subunit: sdhB (I6J10_02925); succinate dehydrogenase cytochrome b subunit: I6J10_02915.
7. Succinate <=> Succinyl-CoA. ATP + Succinate + CoA <=> ADP + Orthophosphate + Succinyl-CoA (R00405, EC 6.2.1.5). Catalysed by succinyl-CoA synthetase alpha subunit: sucD (I6J10_03410); succinyl-CoA synthetase beta subunit: sucC (I6J10_03405).
8. Succinyl-CoA <=> 2-Oxoglutarate. 2 Reduced ferredoxin + Succinyl-CoA + CO2 + 2 H+ <=> 2 Oxidized ferredoxin + 2-Oxoglutarate + CoA (R01197, EC 1.2.7.11, 1.2.7.3). Catalysed by 2-oxoglutarate/2-oxoacid ferredoxin oxidoreductase subunit alpha: I6J10_03840; 2-oxoglutarate/2-oxoacid ferredoxin oxidoreductase subunit beta: I6J10_03845.
9. 2-Oxoglutarate <=> Isocitrate. Isocitrate + NADP+ <=> 2-Oxoglutarate + CO2 + NADPH + H+ (R00267, EC 1.1.1.42). Catalysed by isocitrate dehydrogenase: icd (I6J10_05960).
10. Isocitrate <=> cis-Aconitate. Isocitrate <=> cis-Aconitate + H2O (R01900, EC 4.2.1.3). Catalysed by aconitate hydratase: acnA (I6J10_04160).
11. cis-Aconitate <=> Citrate. Citrate <=> cis-Aconitate + H2O (R01325, EC 4.2.1.3). Catalysed by aconitate hydratase: acnA.
12. Citrate <=> (3S)-Citryl-CoA. Reaction R01322. No gene is listed for this step.
13. (3S)-Citryl-CoA <=> Oxaloacetate + Acetyl-CoA. Reaction R00354. No gene is listed for this step.

## Reaction sequence 7 (genes listed for only part of it)
1. D-Gluconic acid <=> 2-Dehydro-3-deoxy-D-gluconate. Reaction R01538. No gene is listed for this step.
2. 2-Dehydro-3-deoxy-D-gluconate <=> 2-Dehydro-3-deoxy-6-phospho-D-gluconate. ATP + 2-Dehydro-3-deoxy-D-gluconate <=> ADP + 2-Dehydro-3-deoxy-6-phospho-D-gluconate (R01541, EC 2.7.1.45). Catalysed by 2-dehydro-3-deoxygluconokinase: I6J10_01610.
3. 2-Dehydro-3-deoxy-6-phospho-D-gluconate <=> D-Glyceraldehyde 3-phosphate + Pyruvate (R05605, EC 4.1.2.14). Catalysed by 2-dehydro-3-deoxyphosphogluconate aldolase / (4S)-4-hydroxy-2-oxoglutarate aldolase: I6J10_01615.
4. D-Glyceraldehyde 3-phosphate <=> 3-Phospho-D-glyceroyl phosphate. Reaction R01061 (gap, I6J10_05925), as in step 3 of reaction sequence 5. Alternatively: Reaction R01063 (I6J10_05925), as in step 3 of reaction sequence 5.
5. 3-Phospho-D-glyceroyl phosphate <=> 3-Phospho-D-glycerate. Reaction R01512 (I6J10_01265), as in step 2 of reaction sequence 5.

## Reaction sequence 8 (genes listed for only part of it)
1. Oxaloacetate + Propanoyl-CoA <=> 2-Methylcitrate. Reaction R00931. No gene is listed for this step.
2. 2-Methylcitrate <=> 2-Methyl-trans-aconitate. Reaction R11263. No gene is listed for this step.
3. 2-Methyl-trans-aconitate <=> (Z)-But-2-ene-1,2,3-tricarboxylate. Reaction R11264. No gene is listed for this step.
4. (Z)-But-2-ene-1,2,3-tricarboxylate <=> (2S,3R)-3-Hydroxybutane-1,2,3-tricarboxylate. (2S,3R)-3-Hydroxybutane-1,2,3-tricarboxylate <=> (Z)-But-2-ene-1,2,3-tricarboxylate + H2O (R04425, EC 4.2.1.99). Catalysed by aconitate hydratase A / 2-methylisocitrate dehydratase: acnA.
5. (2S,3R)-3-Hydroxybutane-1,2,3-tricarboxylate <=> Succinate. Reaction R00409. No gene is listed for this step.
6. Succinate <=> Fumarate. Reaction R02164 (sdhA, sdhB, I6J10_02915), as in step 6 of reaction sequence 6.
7. Fumarate <=> (S)-Malate. Reaction R01082 (fumC), as in step 5 of reaction sequence 6.
8. (S)-Malate <=> Oxaloacetate. Reaction R00342 (mdh), as in step 4 of reaction sequence 6. Alternatively: (S)-Malate + Quinone <=> Oxaloacetate + Hydroquinone (R00361, EC 1.1.5.4). Catalysed by malate dehydrogenase (quinone): mqo (I6J10_04245), mqo (I6J10_10355).

## Further reactions
* Acetyl-CoA <=> Malonyl-CoA. ATP + Acetyl-CoA + HCO3- <=> ADP + Orthophosphate + Malonyl-CoA (R00742, EC 6.4.1.2). Catalysed by acetyl-CoA carboxylase, biotin carboxylase subunit: accC (I6J10_05080), accC (I6J10_05520); acetyl-CoA carboxylase carboxyl transferase subunit alpha: I6J10_05985; acetyl-CoA carboxylase carboxyl transferase subunit beta: I6J10_05990; acetyl-CoA carboxylase biotin carboxyl carrier protein: accB (I6J10_05085), I6J10_05525.
* Crotonoyl-CoA <=> (S)-3-Hydroxybutanoyl-CoA. (S)-3-Hydroxybutanoyl-CoA <=> Crotonoyl-CoA + H2O (R03026, EC 4.2.1.17). Catalysed by enoyl-CoA hydratase: I6J10_02900.
* (S)-3-Hydroxybutanoyl-CoA <=> Acetoacetyl-CoA. (S)-3-Hydroxybutanoyl-CoA + NAD+ <=> Acetoacetyl-CoA + NADH + H+ (R01975, EC 1.1.1.35). Catalysed by 3-hydroxyacyl-CoA dehydrogenase: I6J10_10335.
* Acetoacetyl-CoA <=> Acetyl-CoA. 2 Acetyl-CoA <=> CoA + Acetoacetyl-CoA (R00238, EC 2.3.1.16, 2.3.1.9). Catalysed by acetyl-CoA C-acetyltransferase: I6J10_02300, I6J10_10570; acetyl-CoA acyltransferase: I6J10_10330.
* Catechol <=> 2-Hydroxymuconate semialdehyde. Catechol + Oxygen <=> 2-Hydroxymuconate semialdehyde (R00816, EC 1.13.11.2). Catalysed by catechol 2,3-dioxygenase: I6J10_09185.
* 2-Hydroxymuconate <=> gamma-Oxalocrotonate (R03966, EC 5.3.2.6). Catalysed by 4-oxalocrotonate tautomerase: I6J10_04235.
* 4-Methylcatechol <=> 2-Hydroxy-5-methyl-cis,cis-muconic semialdehyde. 4-Methylcatechol + Oxygen <=> 2-Hydroxy-5-methyl-cis,cis-muconic semialdehyde (R05295, EC 1.13.11.2). Catalysed by catechol 2,3-dioxygenase: I6J10_09185.
* 2-Hydroxy-5-methyl-cis,cis-muconate <=> 2-Oxo-5-methyl-cis-muconate (R05389, EC 5.3.2.6). Catalysed by 4-oxalocrotonate tautomerase: I6J10_04235.
* Oxaloacetate + Acetyl-CoA <=> Citrate. Citrate + CoA <=> Acetyl-CoA + H2O + Oxaloacetate (R00351, EC 2.3.3.1). Catalysed by citrate synthase: I6J10_05965.
* Isocitrate <=> Oxalosuccinate. Isocitrate + NADP+ <=> Oxalosuccinate + NADPH + H+ (R01899, EC 1.1.1.42). Catalysed by isocitrate dehydrogenase: icd.
* Oxalosuccinate <=> 2-Oxoglutarate. Oxalosuccinate <=> 2-Oxoglutarate + CO2 (R00268, EC 1.1.1.42). Catalysed by isocitrate dehydrogenase: icd.
* 2-Oxoglutarate <=> L-Glutamate. L-Glutamate + NADP+ + H2O <=> 2-Oxoglutarate + Ammonia + NADPH + H+ (R00248, EC 1.4.1.13). Catalysed by glutamate synthase (NADPH) large chain: gltB (I6J10_11410); glutamate synthase (NADPH) small chain: I6J10_11415.
* 5-Aminopentanoate <=> 5-Oxopentanoate. 5-Aminopentanoate + 2-Oxoglutarate <=> 5-Oxopentanoate + L-Glutamate (R02274, EC 2.6.1.48). Catalysed by 4-aminobutyrate aminotransferase / (S)-3-amino-2-methylpropionate transaminase / 5-aminovalerate transaminase: gabT (I6J10_12545).
* 5-Oxopentanoate <=> Glutarate. 5-Oxopentanoate + NAD+ + H2O <=> Glutarate + NADH + H+ (R02401, EC 1.2.1.20). Catalysed by succinate-semialdehyde dehydrogenase / glutarate-semialdehyde dehydrogenase: I6J10_06505, I6J10_12555.
* Glutaryl-CoA <=> Crotonoyl-CoA. Glutaryl-CoA + Electron-transferring flavoprotein <=> Crotonoyl-CoA + Reduced electron-transferring flavoprotein + CO2 (R02488, EC 1.3.8.6). Catalysed by glutaryl-CoA dehydrogenase: I6J10_10340.
* Glycine <=> L-Serine. 5,10-Methylenetetrahydrofolate + Glycine + H2O <=> Tetrahydrofolate + L-Serine (R00945, EC 2.1.2.1). Catalysed by glycine hydroxymethyltransferase: I6J10_07915.
* Hydroxypyruvate <=> D-Glycerate. D-Glycerate + NAD+ <=> Hydroxypyruvate + NADH + H+ (R01388, EC 1.1.1.26). Catalysed by glyoxylate reductase: I6J10_01700.
* D-Glycerate <=> 2-Phospho-D-glycerate. D-Glycerate + ATP <=> 2-Phospho-D-glycerate + ADP (R08572, EC 2.7.1.165). Catalysed by glycerate 2-kinase: I6J10_01090, I6J10_03585, I6J10_04275.
* 2-Phospho-D-glycerate <=> Phosphoenolpyruvate. 2-Phospho-D-glycerate <=> Phosphoenolpyruvate + H2O (R00658, EC 4.2.1.11). Catalysed by enolase 1/2/3: eno (I6J10_01280).
* 3-Oxoadipyl-CoA <=> Succinyl-CoA. Succinyl-CoA + Acetyl-CoA <=> CoA + 3-Oxoadipyl-CoA (R00829, EC 2.3.1.16). Catalysed by acetyl-CoA acyltransferase: I6J10_10330.
* Acetate <=> Acetyl-CoA. ATP + Acetate + CoA <=> AMP + Diphosphate + Acetyl-CoA (R00235, EC 6.2.1.1). Catalysed by acetyl-CoA synthetase: acsA (I6J10_06170), I6J10_10325.
* Formate + Tetrahydrofolate <=> 10-Formyltetrahydrofolate. Tetrahydrofolate + Formate + ATP <=> ADP + Orthophosphate + 10-Formyltetrahydrofolate (R00943, EC 6.3.4.3). Catalysed by formate--tetrahydrofolate ligase: I6J10_06165.
* 10-Formyltetrahydrofolate <=> 5,10-Methenyltetrahydrofolate. 5,10-Methenyltetrahydrofolate + H2O <=> 10-Formyltetrahydrofolate + H+ (R01655, EC 3.5.4.9). Catalysed by methylenetetrahydrofolate dehydrogenase (NADP+) / methenyltetrahydrofolate cyclohydrolase: folD (I6J10_02475).
* 5,10-Methenyltetrahydrofolate <=> 5,10-Methylenetetrahydrofolate. 5,10-Methylenetetrahydrofolate + NADP+ <=> 5,10-Methenyltetrahydrofolate + NADPH (R01220, EC 1.5.1.5). Catalysed by methylenetetrahydrofolate dehydrogenase (NADP+) / methenyltetrahydrofolate cyclohydrolase: folD.
* 5,10-Methylenetetrahydrofolate <=> 5-Methyltetrahydrofolate. 5-Methyltetrahydrofolate + NAD+ <=> 5,10-Methylenetetrahydrofolate + NADH + H+ (R07168, EC 1.5.1.54). Catalysed by methionine synthase / methylenetetrahydrofolate reductase (NADH): I6J10_11135.
* (2R)-3-Sulfolactate <=> 3-Sulfopyruvate. (2R)-3-Sulfolactate + NAD+ <=> 3-Sulfopyruvate + NADH + H+ (R07136, EC 1.1.1.37). Catalysed by malate dehydrogenase: mdh.
* D-Galactonate <=> 2-Dehydro-3-deoxy-D-galactonate. D-Galactonate <=> 2-Dehydro-3-deoxy-D-galactonate + H2O (R03033, EC 4.2.1.6). Catalysed by galactonate dehydratase: dgoD (I6J10_01620).
* L-Aspartate <=> 4-Phospho-L-aspartate. ATP + L-Aspartate <=> ADP + 4-Phospho-L-aspartate (R00480, EC 2.7.2.4). Catalysed by aspartate kinase: I6J10_04035, I6J10_04410.

The pathway described above: Microbial metabolism in diverse environments - Mammaliicoccus vitulinus
KEGG pathway mvt01120
Class: Pathway map
